One subsystem of BO (cumbof/muODE), a genome-scale metabolic model of an organism or community that the file does not name: 32 reactions and 8 genes.

- H2O + ATP -> H+ + ADP + Phosphate in the cytosol. ATP phosphohydrolase (protein-secreting) (EC 7.1.2.2), encoded by CP012938_1_1291 or CP012938_1_912 or CP012938_1_1283.
- H2O + NAD -> 2 H+ + AMP + Nicotinamide ribonucleotide in the cytosol. NAD+ phosphohydrolase (EC 3.6.1.23, 3.6.1.9), encoded by CP012938_1_1726 or CP012938_1_3534.
- ATP + 2'-Deoxy-5-hydroxymethylcytidine-5'-diphosphate <-> ADP + 2'-Deoxy-5-hydroxymethylcytidine-5'-triphosphate in the cytosol. ATP:2'-deoxy-5-hydroxymethylcytidine-5'-diphosphate phosphotransferase (EC 2.7.4.6), encoded by CP012938_1_3969.
- ATP + UDP <-> ADP + UTP in the cytosol. ATP:UDP phosphotransferase (EC 2.7.4.6), encoded by CP012938_1_3969.
- H2O + UTP -> 2 H+ + PPi + UMP in the cytosol. Uridine triphosphate pyrophosphohydrolase (EC 3.6.1.23, 3.6.1.9), encoded by CP012938_1_1726 or CP012938_1_3534.
- H2O + FAD -> 2 H+ + AMP + FMN in the cytosol. FAD nucleotidohydrolase (EC 3.6.1.23, 3.6.1.9), encoded by CP012938_1_1726 or CP012938_1_3534.
- 5-10-Methylenetetrahydrofolate + dUMP + FMNH2 <-> H+ + FMN + Tetrahydrofolate + dTMP in the cytosol. TMDSf (EC 2.1.1.45), encoded by CP012938_1_2040.
- H2O + UDP-glucose -> 2 H+ + UMP + Glucose-1-phosphate in the cytosol. UDP-glucose glucophosphohydrolase (EC 3.6.1.23, 3.6.1.9), encoded by CP012938_1_1726 or CP012938_1_3534.
- ATP + GDP <-> ADP + GTP in the cytosol. ATP:GDP phosphotransferase (EC 2.7.4.6), encoded by CP012938_1_3969.
- ATP + NDP <-> ADP + NTP in the cytosol. ATP:nucleoside-diphosphate phosphotransferase (EC 2.7.4.6), encoded by CP012938_1_3969.
- H2O + GTP -> 2 H+ + PPi + GMP in the cytosol. GTP diphosphohydrolase (diphosphate-forming) (EC 3.6.1.23, 3.6.1.9), encoded by CP012938_1_1726 or CP012938_1_3534.
- H2O + 3-phosphoadenylylsulfate -> 2 H+ + Adenosine 3-5-bisphosphate + Sulfate in the cytosol. 3'-phosphoadenylyl-sulfate sulfohydrolase (EC 3.6.1.23, 3.6.1.9), encoded by CP012938_1_1726 or CP012938_1_3534.
- ATP + CDP <-> ADP + CTP in the cytosol. ATP:CDP phosphotransferase (EC 2.7.4.6), encoded by CP012938_1_3969.
- ATP + IDP <-> ADP + ITP in the cytosol. ATP:IDP phosphotransferase (EC 2.7.4.6), encoded by CP012938_1_3969.
- H2O + ITP -> 2 H+ + PPi + IMP in the cytosol. Inosine 5'-triphosphate pyrophosphohydrolase (EC 3.6.1.23, 3.6.1.9), encoded by CP012938_1_1726 or CP012938_1_3534.
- ATP + dADP <-> ADP + dATP in the cytosol. ATP:dADP phosphotransferase (EC 2.7.4.6), encoded by CP012938_1_3969.
- ATP + dTDP <-> ADP + TTP in the cytosol. ATP:dTDP phosphotransferase (EC 2.7.4.6), encoded by CP012938_1_3969.
- ATP + dCDP <-> ADP + dCTP in the cytosol. ATP:dCDP phosphotransferase (EC 2.7.4.6), encoded by CP012938_1_3969.
- ATP + dUDP <-> ADP + dUTP in the cytosol. ATP:dUDP phosphotransferase (EC 2.7.4.6), encoded by CP012938_1_3969.
- H2O + dUTP -> 2 H+ + PPi + dUMP in the cytosol. dUTP nucleotidohydrolase (EC 3.6.1.23, 3.6.1.9), encoded by CP012938_1_1726 or CP012938_1_3534.
- 5-10-Methylenetetrahydrofolate + dUMP -> Dihydrofolate + dTMP in the cytosol. 5,10-Methylenetetrahydrofolate:dUMP C-methyltransferase (EC 2.1.1.45), encoded by CP012938_1_2040.
- H2O + XTP -> 2 H+ + PPi + XMP in the cytosol. XTP pyrophosphohydrolase (EC 3.6.1.23, 3.6.1.9), encoded by CP012938_1_1726 or CP012938_1_3534.
- H2O + Deamido-NAD -> 2 H+ + AMP + Nicotinate ribonucleotide in the cytosol. Deamino-NAD+ nucleotidohydrolase (EC 3.6.1.23, 3.6.1.9), encoded by CP012938_1_1726 or CP012938_1_3534.
- H2O + Dephospho-CoA -> 2 H+ + AMP + Phosphopantetheine in the cytosol. Dephospho-CoA nucleotidohydrolase (EC 3.6.1.23, 3.6.1.9), encoded by CP012938_1_1726 or CP012938_1_3534.
- ATP + dIDP <-> ADP + dITP in the cytosol. ATP:dIDP phosphotransferase (EC 2.7.4.6), encoded by CP012938_1_3969.
- H2O + dITP -> 2 H+ + PPi + dIMP in the cytosol. 2'-Deoxyinosine-5'-triphosphate pyrophosphohydrolase (EC 3.6.1.23, 3.6.1.9), encoded by CP012938_1_1726 or CP012938_1_3534.
- H2O + Dinucleotide -> 2 Mononucleotide in the cytosol. Dinucleotide nucleotidohydrolase (EC 3.6.1.23, 3.6.1.9), encoded by CP012938_1_1726 or CP012938_1_3534.
- ATP + Deoxynucleoside phosphate <-> ADP + Deoxynucleoside diphosphate in the cytosol. ATP:deoxynucleoside-phosphate phosphotransferase (EC 2.7.4.25, 2.7.4.14, 2.7.4.13), no gene assigned.
- H2O + 6-Thioinosine-5'-triphosphate -> H+ + PPi + 6-Thioinosine 5'-monophosphate in the cytosol. inosine triphosphate pyrophosphatase (EC 3.6.1.23, 3.6.1.9), encoded by CP012938_1_1726 or CP012938_1_3534.
- H2O + dGTP -> 2 H+ + PPi + dGMP in the cytosol. 2'-Deoxyguanosine 5'-triphosphate diphosphohydrolase (EC 3.6.1.23, 3.6.1.9), encoded by CP012938_1_1726 or CP012938_1_3534.
- H+ + ATP + dGMP <-> ADP + dGDP in the cytosol. ATP:(d)GMP phosphotransferase (EC 2.7.4.8), encoded by CP012938_1_1924.
- ATP + dGDP <-> ADP + dGTP in the cytosol. ATP:dGDP phosphotransferase (EC 2.7.4.6), encoded by CP012938_1_3969.

Genes: CP012938_1_1291, CP012938_1_912, CP012938_1_1283, CP012938_1_1726, CP012938_1_3534, CP012938_1_3969, CP012938_1_1924, CP012938_1_2040

Subsystem: pyrimidine deoxyribonucleotides de novo biosynthesis I